ubiquinol-7 biosynthesis (prokaryotic) in Phenylobacterium zucineum
Subsystem of Phenylobacterium-zucineum (paromita98/RECONSTRUCTION-OF-GENOME-SCALE-METABOLIC-MODEL), a genome-scale metabolic model of Phenylobacterium zucineum. It holds 12 reactions and 2 genes.

1. rxn03391, EC 2.1.1.201
   S-Adenosyl-L-methionine + 2-Hexaprenyl-6-methoxy-1,4-benzoquinone -> H+ + S-Adenosyl-homocysteine + 2-Hexaprenyl-3-methyl-6-methoxy-1,4-benzoquinone  (cytosol)
   Genes: NC_011144_1_3879274_3878531

2. S-adenosyl-L-methionine:3-(all-trans-octaprenyl)benzene-1,2-diol 2-O-methyltransferase, EC 2.1.1.222
   S-Adenosyl-L-methionine + 2-Octaprenyl-6-hydroxyphenol <-> H+ + S-Adenosyl-homocysteine + 2-Octaprenyl-6-methoxyphenol  (cytosol)
   Genes: NC_011144_1_929576_930322

3. S-adenosyl-L-methionine:2-nonaprenyl-3-methyl-5-hydroxy-6-methoxy-1,4-benzoquinone 3-O-methyltransferase, EC 2.1.1.64
   S-Adenosyl-L-methionine + 3-Demethylubiquinone-9 <-> S-Adenosyl-homocysteine + Ubiquinone-9  (cytosol)
   Genes: NC_011144_1_929576_930322

4. 5-demethylubiquinone-8 methyltransferase, EC 2.1.1.64
   S-Adenosyl-L-methionine + 2-Octaprenyl-3-methyl-5-hydroxy-6-methoxy-1,4-benzoquinol <-> H+ + S-Adenosyl-homocysteine + Ubiquinol-8  (cytosol)
   Genes: NC_011144_1_929576_930322

5. 3-demethylubiquinone-9 3-o-methyltransferase, EC 2.1.1.64
   S-Adenosyl-L-methionine + 2-Octaprenyl-3-methyl-5-hydroxy-6-methoxy-1,4-benzoquinone <-> H+ + S-Adenosyl-homocysteine + Ubiquinone-8  (cytosol)
   Genes: NC_011144_1_929576_930322

6. S-adenosyl-L-methionine:3-polyprenylcatechol 1-O-methyltransferase, EC 2.1.1.222
   S-Adenosyl-L-methionine + 3-Polyprenylcatechol <-> H+ + S-Adenosyl-homocysteine + 2-Polyprenyl-6-methoxyphenol  (cytosol)
   Genes: NC_011144_1_929576_930322

7. R08781, EC 2.1.1.64
   S-Adenosyl-L-methionine + 2-Polyprenyl-3-methyl-5-hydroxy-6-methoxy-1,4-benzoquinone <-> H+ + S-Adenosyl-homocysteine + Q  (cytosol)
   Genes: NC_011144_1_929576_930322

8. rxn03397_c0, EC 2.1.1.201
   S-Adenosyl-L-methionine + 2-Octaprenyl-6-methoxy-1,4-benzoquinone -> H+ + S-Adenosyl-homocysteine + 2-Octaprenyl-3-methyl-6-methoxy-1,4-benzoquinone  (cytosol)
   Genes: NC_011144_1_3879274_3878531

9. rxn03894, EC 2.5.1.39
   4-Hydroxybenzoate + all-trans-Hexaprenyl diphosphate -> H+ + PPi + 3-Hexaprenyl-4-hydroxybenzoate  (cytosol)

10. solanesyl-diphosphate:4-hydroxybenzoate nonaprenyltransferase, EC 2.5.1.39
   4-Hydroxybenzoate + Solanesyl diphosphate -> H+ + PPi + Nonaprenyl-4-hydroxybenzoate  (cytosol)

11. 2-Octaprenyl-6-methoxy-benzoquinol methylase, EC 2.1.1.201
   S-Adenosyl-L-methionine + 2-Octaprenyl-6-methoxy-1,4-benzoquinol -> H+ + S-Adenosyl-homocysteine + 2-Octaprenyl3-methyl-6-methoxy- 1,4-benzoquinol  (cytosol)
   Genes: NC_011144_1_3879274_3878531

12. R08774, EC 2.1.1.201
   S-Adenosyl-L-methionine + 2-Polyprenyl-6-methoxy-1,4-benzoquinone -> H+ + S-Adenosyl-homocysteine + 2-Polyprenyl-3-methyl-6-methoxy-1,4-benzoquinone  (cytosol)
   Genes: NC_011144_1_3879274_3878531